AGORA 1.03 Fusobacterium periodonticum 1_1_41FAA: Phenylalanine metabolism
Organism: Fusobacterium periodonticum 1_1_41FAA
9 reactions and 8 genes.

1. 3-deoxy-D-arabino-heptulosonate 7-phosphate synthetase (DDPA), EC 2.5.1.54
   D-Erythrose 4-phosphate + H2O + Phosphoenolpyruvate → 2-Dehydro-3-deoxy-D-arabino-heptonate 7-phosphate + phosphate  (cytosol)
   Genes: 469621.3.peg.28

2. 3-dehydroquinate synthase (DHQS), EC 4.2.3.4
   2-Dehydro-3-deoxy-D-arabino-heptonate 7-phosphate → 3-Dehydroquinate + phosphate  (cytosol)
   Genes: 469621.3.peg.408

3. 3-dehydroquinate dehydratase, irreversible (DHQTi), EC 4.2.1.10
   3-Dehydroquinate → 3-Dehydroshikimate + H2O  (cytosol)
   Genes: 469621.3.peg.301

4. shikimate dehydrogenase (SHK3Dr), EC 1.1.1.25, 1.1.1.282
   3-Dehydroshikimate + H+ + NADPH ⇌ NADP+ + Shikimate  (cytosol)
   Genes: 469621.3.peg.302

5. shikimate kinase (SHKK), EC 2.7.1.71
   ATP + Shikimate → ADP + H+ + Shikimate 5-phosphate  (cytosol)
   Genes: 469621.3.peg.1249

6. 3-phosphoshikimate 1-carboxyvinyltransferase (PSCVT), EC 2.5.1.19
   Phosphoenolpyruvate + Shikimate 5-phosphate ⇌ 5-O-(1-Carboxyvinyl)-3-phosphoshikimate + phosphate  (cytosol)
   Genes: 469621.3.peg.1185

7. chorismate synthase (CHORS), EC 4.2.3.5
   5-O-(1-Carboxyvinyl)-3-phosphoshikimate → chorismate + phosphate  (cytosol)
   Genes: 469621.3.peg.1184

8. L-arogenate:2-oxoglutarate aminotransferase (LARGNAT)
   L-Arogenate + Oxaloacetate ⇌ L-aspartate(1-) + Prephenate  (cytosol)
   Genes: 469621.3.peg.384

9. Phenylalanine Transaminase (PHETA1), EC 2.6.1.1, 2.6.1.5, 2.6.1.57
   2-Oxoglutarate + L-phenylalanine ⇌ L-glutamate(1-) + keto-phenylpyruvate  (cytosol)
   Genes: 469621.3.peg.384